One subsystem of SRR9206319.asm1 (Gibbons-Lab/2021_microbiome_course_data), a genome-scale metabolic model of an organism or community that the file does not name: 8 reactions and 7 genes.
The model file names no subsystems; reactions are grouped by the subsystem or pathway that their identifiers have in BiGG, VMH, KEGG or MetaCyc, so a group may be only a fragment of its pathway.

reaction | equation | compartment | EC | gene rule | PMID
Adenylate kinase (d form) | DAMP + DATP <-> 2 DADP | cytosol | - | k141_405_19 | -
ADPglucose diphosphatase | ADPglucose + H2O -> AMP + D-Glucose 1-phosphate + 2 H+ | cytosol | 3.6.1.13, 3.6.1.21, 3.6.1.9 | - | -
3'-Phospho-5'-adenylyl sulfate 3'-phosphohydrolase | H2O + 3'-Phosphoadenylyl sulfate -> Adenosine 5'-phosphosulfate + Phosphate | cytosol | 3.1.3.7 | k141_109_6 | -
Adenylate kinase | CMP + CTP <-> 2 CDP | cytosol | - | k141_405_19 | -
Adenylate kinase | CTP + DCMP <-> CDP + DCDP | cytosol | - | k141_405_19 | -
Nucleoside-diphosphatase (dUDP) | DUDP + H2O -> DUMP + H+ + Phosphate | cytosol | 3.6.1.23 | k141_262_19 | -
Nucleoside-diphosphate kinase (ATP dIDP) | ATP + DIDP; 2'-deoxyinosine-5'-diphosphate(3-) <-> ADP + DITP(4-) | cytosol | 2.7.4.6 | k141_389_39 or k141_405_19 | -
Sulfate adenylyltransferase | ATP + H+ + Sulfate -> Adenosine 5'-phosphosulfate + Diphosphate | cytosol | 2.7.7.4 | k141_109_3 or (k141_109_1 and k141_109_2) | -

Genes: k141_405_19, k141_109_6, k141_262_19, k141_389_39, k141_109_3, k141_109_1, k141_109_2

Subsystem: Nucleotides